One subsystem of Clostridium_difficile_R20291_SEED_model (csbl/Jenior_CdifficileGENRE_2021), a genome-scale metabolic model of Clostridioides difficile R20291: 6 reactions and 5 genes.
The model file names no subsystems; reactions are grouped by the subsystem or pathway that their identifiers have in BiGG, VMH, KEGG or MetaCyc, so a group may be only a fragment of its pathway.

1. UDP N acetylmuramoyl L alanyl D glutamate L lysine gamma ligase ADP forming, EC 6.3.2.7
   ATP + L-Lysine + UDP-N-acetylmuramoyl-L-alanyl-D-glutamate <=> ADP + Phosphate + H+ + UDP-N-acetylmuramoyl-L-alanyl-D-glutamyl-L-lysine  (cytosol_0)
   Genes: 645463.3.peg.3495

2. Undecaprenyl-diphosphate phosphohydrolase, EC 3.6.1.27
   H2O + Bactoprenyl diphosphate => Phosphate + 2 H+ + Undecaprenylphosphate  (cytosol_0)
   Genes: 645463.3.peg.2985 or 645463.3.peg.1250

3. UDPMurAcoyl L Ala D gamma Glu L Lys D Ala D Ala undecaprenyl phosphate phospho N acetylmuramoyl pentapeptide transferase, EC 2.7.8.13
   Undecaprenylphosphate + UDPMurAc(oyl-L-Ala-D-gamma-Glu-L-Lys-D-Ala-D-Ala) <=> UMP + MurAc(oyl-L-Ala-D-gamma-Glu-L-Lys-D-Ala-D-Ala)-diphospho- undecaprenol  (cytosol_0)
   Genes: 645463.3.peg.2702

4. UDP N acetylmuramoyl L alanyl gamma D glutamyl meso 2 6 diaminopimeloyl D alanyl D alanine undecaprenyl phosphate phospho N acetylmuramoyl pentapeptide transferase, EC 2.7.8.13
   Undecaprenylphosphate + UDP-N-acetylmuramoyl-L-alanyl-D-glutamyl-6-carboxy-L-lysyl-D-alanyl- D-alanine <=> UMP + Undecaprenyl-diphospho-N-acetylmuramoyl-L-alanyl-D-glutamyl-meso-2-6-diaminopimeloyl-D-alanyl-D-alanine  (cytosol_0)
   Genes: 645463.3.peg.2702

5. UDP N acetyl D glucosamine undecaprenyl diphospho N acetylmuramoyl L alanyl gamma D glutamyl meso 2 6 diaminopimeloyl D alanyl D alanine 4 beta N acetylglucosaminlytransferase, EC 2.4.1.227
   UDP-N-acetylglucosamine + Undecaprenyl-diphospho-N-acetylmuramoyl-L-alanyl-D-glutamyl-meso-2-6-diaminopimeloyl-D-alanyl-D-alanine <=> UDP + Undecaprenyl-diphospho-N-acetylmuramoyl--N-acetylglucosamine-L-ala-D-glu-meso-2-6-diaminopimeloyl-D-ala-D-ala  (cytosol_0)
   Genes: 645463.3.peg.2699

6. UDP N acetyl D glucosamine N acetyl alpha D muramyloyl L Ala gamma D Glu L Lys D Ala D Ala diphosphoundecaprenol 4 beta N acetylglucosaminlytransferase, EC 2.4.1.227
   UDP-N-acetylglucosamine + MurAc(oyl-L-Ala-D-gamma-Glu-L-Lys-D-Ala-D-Ala)-diphospho- undecaprenol <=> UDP + Undecaprenyl-diphospho-N-acetylmuramoyl-(N-acetylglucosamine)-L-alanyl-gamma-D-glutamyl-L-lysyl-D-alanyl-D-alanine  (cytosol_0)
   Genes: 645463.3.peg.2699

Genes: 645463.3.peg.2699, 645463.3.peg.2702, 645463.3.peg.3495, 645463.3.peg.2985, 645463.3.peg.1250

Subsystem: Peptidoglycan biosynthesis